A KEGG organism pathway
Organism: Escherichia coli DH1 (Prokaryotes > Bacteria > Enterobacteria > Escherichia)
The steps and any description are KEGG's general ones. This genome's genes are matched to them by orthology.

Reaction sequence 1:
1) Ascorbate => L-Ascorbate 6-phosphate. Protein N(pi)-phospho-L-histidine + Ascorbate <=> Protein histidine + L-Ascorbate 6-phosphate (R07671, EC 2.7.1.194). Catalysed by ascorbate PTS system EIIA or EIIAB component: EcDH1_3798; ascorbate PTS system EIIB component: EcDH1_3799; ascorbate PTS system EIIC component: EcDH1_3800.
2) L-Ascorbate 6-phosphate => 3-Dehydro-L-gulonate 6-phosphate. L-Ascorbate 6-phosphate + H2O <=> 3-Dehydro-L-gulonate 6-phosphate (R07677, EC 3.1.1.-). Catalysed by L-ascorbate 6-phosphate lactonase: EcDH1_3801.
3) 3-Dehydro-L-gulonate 6-phosphate => L-Xylulose 5-phosphate. 3-Dehydro-L-gulonate 6-phosphate + H+ <=> L-Xylulose 5-phosphate + CO2 (R07125, EC 4.1.1.85). Catalysed by 3-dehydro-L-gulonate-6-phosphate decarboxylase: EcDH1_3797, EcDH1_0129.
4) L-Xylulose 5-phosphate => L-Ribulose 5-phosphate. L-Ribulose 5-phosphate <=> L-Xylulose 5-phosphate (R03244, EC 5.1.3.22). Catalysed by L-ribulose-5-phosphate 3-epimerase: EcDH1_3796, EcDH1_0128.
5) L-Ribulose 5-phosphate <=> D-Xylulose 5-phosphate (R05850, EC 5.1.3.4). Catalysed by L-ribulose-5-phosphate 4-epimerase: EcDH1_3538, EcDH1_3795, EcDH1_0127.

Further reactions:
  UDP-glucose => UDP-glucuronate. UDP-glucose + H2O + 2 NAD+ <=> UDP-glucuronate + 2 NADH + 2 H+ (R00286, EC 1.1.1.22). Catalysed by UDPglucose 6-dehydrogenase: EcDH1_1629.
  beta-D-Glucuronoside => D-Glucuronate. H2O + beta-D-Glucuronoside <=> D-Glucuronate + Alcohol (R01478, EC 3.2.1.31). Catalysed by beta-glucuronidase: EcDH1_2025.
  D-Glucarate <=> 5-Dehydro-4-deoxy-D-glucarate. D-Glucarate <=> 5-Dehydro-4-deoxy-D-glucarate + H2O (R02752, EC 4.2.1.40). Catalysed by glucarate dehydratase: EcDH1_0901.
  5-Dehydro-4-deoxy-D-glucarate <=> 2-Hydroxy-3-oxopropanoate + Pyruvate. 5-Dehydro-4-deoxy-D-glucarate <=> Pyruvate + 2-Hydroxy-3-oxopropanoate (R02754, EC 4.1.2.20). Catalysed by 2-dehydro-3-deoxyglucarate aldolase: EcDH1_0579.
  2-Hydroxy-3-oxopropanoate + Pyruvate <=> 2-Dehydro-3-deoxy-D-glucarate (R03277, EC 4.1.2.20). Catalysed by 2-dehydro-3-deoxyglucarate aldolase: EcDH1_0579.
  D-Glucarate <=> 2-Dehydro-3-deoxy-D-glucarate. D-Glucarate <=> 2-Dehydro-3-deoxy-D-glucarate + H2O (R08056, EC 4.2.1.40). Catalysed by glucarate dehydratase: EcDH1_0901.
  L-Galactonate => D-Tagaturonate. L-Galactonate + NAD+ <=> D-Tagaturonate + NADH + H+ (R12146, EC 1.1.1.414). Catalysed by L-galactonate 5-dehydrogenase: EcDH1_3639.
  3-Dehydro-L-gulonate <=> (4R,5S)-4,5,6-Trihydroxy-2,3-dioxohexanoate. 3-Dehydro-L-gulonate + NAD+ <=> (4R,5S)-4,5,6-Trihydroxy-2,3-dioxohexanoate + NADH + H+ (R02637, EC 1.1.1.130). Catalysed by 3-dehydro-L-gulonate 2-dehydrogenase: EcDH1_0135.
  3-Dehydro-L-gulonate <=> (4R,5S)-4,5,6-Trihydroxy-2,3-dioxohexanoate. 3-Dehydro-L-gulonate + NADP+ <=> (4R,5S)-4,5,6-Trihydroxy-2,3-dioxohexanoate + NADPH + H+ (R02639, EC 1.1.1.130). Catalysed by 3-dehydro-L-gulonate 2-dehydrogenase: EcDH1_0135.
  D-Galactarate <=> 5-Dehydro-4-deoxy-D-glucarate. D-Galactarate <=> 5-Dehydro-4-deoxy-D-glucarate + H2O (R05608, EC 4.2.1.42). Catalysed by galactarate dehydratase: EcDH1_0577.
  3-Dehydro-L-gulonate => 3-Dehydro-L-gulonate 6-phosphate. 3-Dehydro-L-gulonate + ATP <=> 3-Dehydro-L-gulonate 6-phosphate + ADP (R07127, EC 2.7.1.53). Catalysed by L-xylulokinase: EcDH1_0130.

This pathway is Ascorbate and aldarate metabolism - Escherichia coli DH1.
KEGG pathway edh00053
Class: Metabolism > Carbohydrate metabolism

Modules complete in this genome:
  Ascorbate degradation, ascorbate => D-xylulose-5P (M00550)
